AGORA2 Enterococcus faecium 505: genome-scale metabolic model of Enterococcus faecium 505 (version 2.01)
AGORA2 reconstructs the metabolism of human-associated microbes: drafts from KBase/ModelSEED refined with the DEMETER pipeline (Heinken et al. 2023, PMID 36658342).

The model has 1415 reactions, 1383 metabolites and 1101 genes. Metabolites by compartment: cytosol 1227, extracellular space 156.

Subsystems (reactions, genes):
- Exchange/demand reaction: 168, 126
- Transport, extracellular: 162, 197
- Glycerophospholipid metabolism: 135, 62
- Fatty acid synthesis: 109, 8
- Nucleotide interconversion: 63, 51
- Cell wall biosynthesis: 61, 41
- Xenobiotics metabolism: 37, 35
- Glycolysis/gluconeogenesis: 31, 70
- Pentose phosphate pathway: 28, 53
- Pentose and glucuronate interconversions: 26, 43
- Pyruvate metabolism: 23, 38
- Folate metabolism: 22, 26
- Fructose and mannose metabolism: 22, 44
- Pyrimidine synthesis: 22, 17
- Ubiquinone and other terpenoid-quinone biosynthesis: 20, 3
- Starch and sucrose metabolism: 19, 23
- Peptide metabolism: 18, 3
- Arginine and proline metabolism: 17, 21
- Methionine and cysteine metabolism: 17, 33
- Aminosugar metabolism: 15, 21
- Terpenoid backbone biosynthesis: 15, 10
- Flavonoid, isoflavonoid, and polyphenol metabolism: 14, 13
- Pyrimidine catabolism: 13, 16
- Galactose metabolism: 13, 29
- NAD metabolism: 13, 15
- Purine catabolism: 12, 17
- Plant polysaccharide degradation: 12, 12
- Reactions with no subsystem: 12, 14
- Purine synthesis: 11, 13
- Miscellaneous: 11, 20
- Phenylalanine metabolism: 11, 14
- CoA synthesis: 10, 10
- Valine, leucine, and isoleucine metabolism: 10, 7
- Glycine, serine, alanine, and threonine metabolism: 10, 16
- Thiamine metabolism: 10, 20
- Lysine metabolism: 9, 11
- Propanoate metabolism: 9, 15
- Tyrosine metabolism: 8, 17
- Vitamin B12 metabolism: 8, 2
- Glutathione metabolism: 8, 11
- N-glycan degradation: 7, 14
- Alanine and aspartate metabolism: 7, 8
- Glutamate metabolism: 7, 9
- Bile acid metabolism: 7, 9
- Squalene and cholesterol synthesis: 7, 14
- Glyoxylate and dicarboxylate metabolism: 7, 8
- Sulfur metabolism: 6, 12
- Citric acid cycle: 6, 7
- Sphingolipid metabolism: 5, 11
- Vitamin A metabolism: 5, 9
- Urea cycle: 5, 8
- Cholesterol metabolism: 5, 5
- O-glycan degradation: 5, 8
- Inositol phosphate metabolism: 5, 7
- Fatty acid oxidation: 4, 8
- Nucleotide salvage pathway: 4, 7
- Drug metabolism: 4, 3
- Vitamin B6 metabolism: 4, 5
- Vitamin B2 metabolism: 4, 7
- Nucleotide sugar metabolism: 4, 8
- Selenoamino acid metabolism: 4, 11
- Others: 4, 10
- Methane metabolism: 3, 3
- Beta-alanine metabolism: 3, 10
- Ascorbate and aldarate metabolism: 3, 4
- Biotin metabolism: 3, 5
- Tryptophan metabolism: 3, 3
- Histidine metabolism: 3, 3
- Lipopolysaccharide biosynthesis: 3, 4
- ROS detoxification: 3, 4
- Chlorocyclohexane and chlorobenzene degradation: 2, 1
- Benzoate degradation: 2, 4
- Aminobenzoate degradation: 2, 4
- Butanoate metabolism: 2, 1
- Atrazine degradation: 2, 4
- C5-branched dibasic acid metabolism: 2, 3
- Geraniol degradation: 2, 4
- Histone phosphorylation: 2, 4
- Limonene and pinene degradation: 2, 2
- Unassigned: 2, 7
- Taurine and hypotaurine metabolism: 2, 2
- Carbon fixation pathways in prokaryotes: 1, 1
- Zeatin biosynthesis: 1, 1
- Toluene degradation: 1, 1
- Heme synthesis: 1, 1
- Heparan sulfate degradation: 1, 3
- tRNA Charging: 1, 1
- Glycosphingolipid metabolism: 1, 4
- Arachidonic acid metabolism: 1, 1
- Biosynthesis of siderophore group nonribosomal peptides: 1, 6
- Primary amine metabolism: 1, 2
- Cyanoamino acid metabolism: 1, 2
- Aminophosphonate metabolism: 1, 2
- Oxidative phosphorylation: 1, 2
- Porphyrin and chlorophyll metabolism: 1, 2
- Lipoate metabolism: 1, 1
- Isoquinoline alkaloid biosynthesis: 1, 1
- Carbon fixation in photosynthetic organisms: 1, 1
- CoA catabolism: 1, 1
- Bile acid synthesis: 1, 5